Citrate cycle (TCA cycle) in Bacteroides faecis
Subsystem of 674529.279 (emmamglass/ProbioticsAndWomensHealth), a genome-scale metabolic model of Bacteroides faecis. It holds 11 reactions and 20 genes.
The model file names no subsystems; reactions are grouped by the subsystem or pathway that their identifiers have in BiGG, VMH, KEGG or MetaCyc, so a group may be only a fragment of its pathway.
Identifiers like bcac:CGC64_13280 are KEGG genes, often of other species, which seem to stand in for this genome's matching genes.

1. Succinate Thiokinase (rxn28991_c), EC 6.2.1.5
   Succinate + ATP + CoA ⇌ Succinyl-CoA + ADP + Phosphate  (cytosol)
   Genes: bcac:CGC64_13280 or bth:BT_0788 or bxy:BXY_06130

2. 2-oxoacid dehydrogenase family protein (rxn31235_c), EC 2.3.1.61
   Succinyl-CoA + Dihydrolipoamide-E ⇌ S-Succinyldihydrolipoamide-E + CoA  (cytosol)
   Genes: btho:Btheta7330_03066

3. Complex_II (rxn30643_c), EC 1.3.5.1
   Succinate + Q ⇌ Fumarate + QH2  (cytosol)
   Genes: bth:BT_3054 or bth:BT_3053 or caba:SBC2_75270 or bth:BT_3055

4. Fumarate Hydratase (rxn33856_c), EC 4.2.1.2
   L-Malate ⇌ H2O + Fumarate  (cytosol)
   Genes: bth:BT_2256

5. Pyruvic Carboxylase (rxn28116_c), EC 6.4.1.1
   ATP + Pyruvate + H2CO3 → ADP + Phosphate + Oxaloacetate + H+  (cytosol)
   Genes: scc:Spico_1310 or bth:BT_1697 or sru:SRU_0828 or btho:Btheta7330_02827 or ank:AnaeK_3114

6. Malate Dehydrogenase (Nad) (rxn34245_c), EC 1.1.1.299, 1.1.1.37
   NAD + L-Malate ⇌ NADH + Oxaloacetate + H+  (cytosol)
   Genes: bth:BT_3911 or bth:BT_2510

7. Citrate Synthase (rxn34204_c), EC 2.3.3.1, 2.3.3.16, 2.3.3.3
   H2O + Acetyl-CoA + Oxaloacetate → CoA + H+ + Citrate  (cytosol)
   Genes: btho:Btheta7330_00973

8. Aconitate Hydratase (rxn33231_c), EC 4.2.1.3, 4.2.1.4
   Citrate ⇌ H2O + cis-Aconitate  (cytosol)
   Genes: bth:BT_2072 or hyf:DTO96_101282

9. Aconitate Hydratase, Cytoplasmic, Putative / Citrate Hydro-Lyase/Aconitase, Putative (rxn34304_c), EC 4.2.1.3
   cis-Aconitate + H2O ⇌ Isocitrate  (cytosol)
   Genes: bth:BT_2072 or hyf:DTO96_101282

10. Isocitrate:Nadp+ Oxidoreductase (rxn32171_c), EC 1.1.1.42
   Isocitrate + NADP ⇌ NADPH + H+ + Oxalosuccinate  (cytosol)
   Genes: bth:BT_2071

11. IDH (ambiguous) (rxn25051_c), EC 1.1.1.42, 4.1.1.-
   Oxalosuccinate + H+ → CO2 + 2-Oxoglutarate  (cytosol)
   Genes: bth:BT_2071

Genes: bcac:CGC64_13280, bth:BT_0788, bxy:BXY_06130, bth:BT_2071, bth:BT_2072, hyf:DTO96_101282, bth:BT_3054, bth:BT_3053, caba:SBC2_75270, bth:BT_3055, scc:Spico_1310, bth:BT_1697, sru:SRU_0828, btho:Btheta7330_02827, ank:AnaeK_3114, bth:BT_3911, bth:BT_2510, bth:BT_2256, btho:Btheta7330_03066, btho:Btheta7330_00973